Pathway: Lysine biosynthesis - Cyanobacterium sp. IPPAS B-1200
KEGG pathway cyr00300
Organism: Cyanobacterium sp. IPPAS B-1200 (Prokaryotes > Bacteria > Cyanobacteriota > Cyanobacterium)
Genes are placed on KEGG's reference pathway by orthology. The organism may not use every step.
Only part of this genome's gene assignments is listed here.
Class: Metabolism > Amino acid metabolism

## Lysine biosynthesis, DAP aminotransferase pathway, aspartate => lysine (module M00527, complete in this genome)
1. L-Aspartate => 4-Phospho-L-aspartate. Reaction R00480.
2. 4-Phospho-L-aspartate => L-Aspartate 4-semialdehyde. Reaction R02291.
3. L-Aspartate 4-semialdehyde => (2S,4S)-4-Hydroxy-2,3,4,5-tetrahydrodipicolinate. L-Aspartate 4-semialdehyde + Pyruvate <=> (2S,4S)-4-Hydroxy-2,3,4,5-tetrahydrodipicolinate + H2O (R10147, EC 4.3.3.7). Catalysed by 4-hydroxy-tetrahydrodipicolinate synthase: dapA (A5482_009455).
4. (2S,4S)-4-Hydroxy-2,3,4,5-tetrahydrodipicolinate => 2,3,4,5-Tetrahydrodipicolinate. 2,3,4,5-Tetrahydrodipicolinate + NAD+ + H2O <=> (2S,4S)-4-Hydroxy-2,3,4,5-tetrahydrodipicolinate + NADH + H+ (R04198, EC 1.17.1.8). Catalysed by 4-hydroxy-tetrahydrodipicolinate reductase: dapB (A5482_012765). Alternatively: 2,3,4,5-Tetrahydrodipicolinate + NADP+ + H2O <=> (2S,4S)-4-Hydroxy-2,3,4,5-tetrahydrodipicolinate + NADPH + H+ (R04199, EC 1.17.1.8). Catalysed by 4-hydroxy-tetrahydrodipicolinate reductase: dapB.
5. 2,3,4,5-Tetrahydrodipicolinate <=> LL-2,6-Diaminoheptanedioate. Reaction R07613.
6. LL-2,6-Diaminoheptanedioate <=> meso-2,6-Diaminoheptanedioate (R02735, EC 5.1.1.7). Catalysed by diaminopimelate epimerase: dapF (A5482_008035).
7. meso-2,6-Diaminoheptanedioate => L-Lysine. meso-2,6-Diaminoheptanedioate <=> L-Lysine + CO2 (R00451, EC 4.1.1.20). Catalysed by diaminopimelate decarboxylase: lysA (A5482_009055).

## Further reactions
* UDP-N-acetylmuramoyl-L-alanyl-gamma-D-glutamyl-meso-2,6-diaminopimelate => UDP-N-acetylmuramoyl-L-alanyl-D-glutamyl-6-carboxy-L-lysyl-D-alanyl-D-alanine. ATP + UDP-N-acetylmuramoyl-L-alanyl-gamma-D-glutamyl-meso-2,6-diaminopimelate + D-Alanyl-D-alanine <=> ADP + Orthophosphate + UDP-N-acetylmuramoyl-L-alanyl-D-glutamyl-6-carboxy-L-lysyl-D-alanyl-D-alanine (R04617, EC 6.3.2.10). Catalysed by UDP-N-acetylmuramoyl-tripeptide--D-alanyl-D-alanine ligase: A5482_003920.

## Modules complete in this genome
* Lysine biosynthesis, DAP aminotransferase pathway, aspartate => lysine (M00527)
